One subsystem of BL7 (wtscott31/megasphaera-mjr8396c-gem), a genome-scale metabolic model of an organism or community that the file does not name: 36 reactions and 1 gene.

reaction | equation | compartment | EC | gene rule | PMID
(3R)-3-Hydroxybutanoyl-[acyl-carrier-protein] hydro-lyase | D-3-Hydroxyhexanoyl-[acp] <=> H2O + (2E)-Hexenoyl-[acp] | cytosol | 2.3.1.85, 2.3.1.86 | APHX01000032_1_16 | -
(3R)-3-Hydroxypalmitoyl-[acyl-carrier-protein] hydro-lyase | R-3-hydroxypalmitoyl-acyl-carrierprotein- <=> H2O + (2E)-Hexadecenoyl-[acp] | cytosol | 2.3.1.85, 2.3.1.86 | APHX01000032_1_16 | -
(3R)-3-Hydroxybutanoyl-[acyl-carrier-protein] hydro-lyase | (R)-3-Hydroxyoctanoyl-[acyl-carrier protein] => H2O + (2E)-Octenoyl-[acp] | cytosol | 2.3.1.85, 2.3.1.86 | APHX01000032_1_16 | -
(3R)-3-Hydroxypalmitoyl-[acyl-carrier-protein] hydro-lyase | HMA <=> H2O + (2E)-Tetradecenoyl-[acp] | cytosol | 2.3.1.85, 2.3.1.86 | APHX01000032_1_16 | -
(3R)-3-Hydroxypalmitoyl-[acyl-carrier-protein]:NADP+ oxidoreductase | NADP + R-3-hydroxypalmitoyl-acyl-carrierprotein- <=> H+ + NADPH + 3-oxohexadecanoyl-acp | cytosol | 1.1.1.100 | APHX01000032_1_16 | -
(3R)-3-Hydroxyhexanoyl-[acyl-carrier-protein]:NADP+ oxidoreductase | NADP + D-3-Hydroxyhexanoyl-[acp] <=> H+ + NADPH + 3-Oxohexanoyl-[acp] | cytosol | 1.1.1.100 | APHX01000032_1_16 | -
(3R)-3-Hydroxydecanoyl-[acyl-carrier-protein]:NADP+ oxidoreductase | H+ + NADPH + 3-oxodecanoyl-acp => NADP + (R)-3-Hydroxydecanoyl-[acyl-carrier protein] | cytosol | 1.1.1.100 | APHX01000032_1_16 | -
(3R)-3-Hydroxybutanoyl-[acyl-carrier-protein] hydro-lyase | (R)-3-Hydroxydecanoyl-[acyl-carrier protein] <=> H2O + (2E)-Decenoyl-[acp] | cytosol | 2.3.1.85, 2.3.1.86 | APHX01000032_1_16 | -
(3R)-3-Hydroxybutanoyl-[acyl-carrier protein]:NADP+ oxidoreductase | NADP + (R)-3-Hydroxybutanoyl-[acyl-carrier protein] <=> H+ + NADPH + Acetoacetyl-ACP | cytosol | 1.1.1.100 | APHX01000032_1_16 | -
(3R)-3-Hydroxydodecanoyl-[acyl-carrier-protein]:NADP+ oxidoreductase | NADP + D-3-Hydroxydodecanoyl-[acp] <=> H+ + NADPH + 3-oxododecanoyl-acp | cytosol | 1.1.1.100 | APHX01000032_1_16 | -
(3R)-3-Hydroxyoctanoyl-[acyl-carrier-protein]:NADP+ oxidoreductase | NADP + (R)-3-Hydroxyoctanoyl-[acyl-carrier protein] <=> H+ + NADPH + 3-oxooctanoyl-acp | cytosol | 1.1.1.100 | APHX01000032_1_16 | -
(3R)-3-Hydroxytetradecanoyl-[acyl-carrier-protein]:NADP+ oxidoreductase | NADP + HMA <=> H+ + NADPH + 3-oxotetradecanoyl-acp | cytosol | 1.1.1.100 | APHX01000032_1_16 | -
4-methyl-3-oxo-hexanoyl-ACP:NADP+ oxidoreductase | H+ + NADPH + 4-methyl-3-oxo-hexanoyl-ACP <=> NADP + 4-methyl-3-hydroxy-hexanoyl-ACP | cytosol | 1.1.1.100 | APHX01000032_1_16 | -
6-methyl-3-oxo-octanoyl-ACP:NADP+ oxidoreductase | H+ + NADPH + 6-methyl-3-oxo-octanoyl-ACP <=> NADP + 6-methyl-3-hydroxy-octanoyl-ACP | cytosol | 1.1.1.100 | APHX01000032_1_16 | -
8-methyl-3-oxo-decanoyl-ACP:NADP+ oxidoreductase | H+ + NADPH + 8-methyl-3-oxo-decanoyl-ACP <=> NADP + 8-methyl-3-hydroxy-decanoyl-ACP | cytosol | 1.1.1.100 | APHX01000032_1_16 | -
10-methyl-3-oxo-dodecanoyl-ACP:NADP+ oxidoreductase | H+ + NADPH + 10-methyl-3-oxo-dodecanoyl-ACP <=> NADP + 10-methyl-3-hydroxy-dodecanoyl-ACP | cytosol | 1.1.1.100 | APHX01000032_1_16 | -
12-methyl-3-oxo-tetra-decanoyl-ACP:NADP+ oxidoreductase | H+ + NADPH + 12-methyl-3-oxo-tetra-decanoyl-ACP <=> NADP + 12-methyl-3-hydroxy-tetra-decanoyl-ACP | cytosol | 1.1.1.100 | APHX01000032_1_16 | -
14-methyl-3-oxo-hexa-decanoyl-ACP:NADP+ oxidoreductase | H+ + NADPH + 14-methyl-3-oxo-hexa-decanoyl-ACP <=> NADP + 14-methyl-3-hydroxy-hexa-decanoyl-ACP | cytosol | 1.1.1.100 | APHX01000032_1_16 | -
5-methyl-3-oxo-hexanoyl-ACP:NADP+ oxidoreductase | H+ + NADPH + 5-methyl-3-oxo-hexanoyl-ACP <=> NADP + 5-methyl-3-hydroxy-hexanoyl-ACP | cytosol | 1.1.1.100 | APHX01000032_1_16 | -
7-methyl-3-oxo-octanoyl-ACP:NADP+ oxidoreductase | H+ + NADPH + 7-methyl-3-oxo-octanoyl-ACP <=> NADP + 7-methyl-3-hydroxy-octanoyl-ACP | cytosol | 1.1.1.100 | APHX01000032_1_16 | -
9-methyl-3-oxo-decanoyl-ACP:NADP+ oxidoreductase | H+ + NADPH + 9-methyl-3-oxo-decanoyl-ACP <=> NADP + 9-methyl-3-hydroxy-decanoyl-ACP | cytosol | 1.1.1.100 | APHX01000032_1_16 | -
11-methyl-3-oxo-dodecanoyl-ACP:NADP+ oxidoreductase | H+ + NADPH + 11-methyl-3-oxo-dodecanoyl-ACP <=> NADP + 11-methyl-3-hydroxy-dodecanoyl-ACP | cytosol | 1.1.1.100 | APHX01000032_1_16 | -
13-methyl-3-oxo-tetra-decanoyl-ACP:NADP+ oxidoreductase | H+ + NADPH + 13-methyl-3-oxo-tetra-decanoyl-ACP <=> NADP + 13-methyl-3-hydroxy-tetra-decanoyl-ACP | cytosol | 1.1.1.100 | APHX01000032_1_16 | -
15-methyl-3-oxo-hexa-decanoyl-ACP:NADP+ oxidoreductase | H+ + NADPH + 15-methyl-3-oxo-hexa-decanoyl-ACP <=> NADP + 15-methyl-3-hydroxy-hexa-decanoyl-ACP | cytosol | 1.1.1.100 | APHX01000032_1_16 | -
4-methyl-3-oxo-pentanoyl-ACP:NADP+ oxidoreductase | H+ + NADPH + 4-methyl-3-oxo-pentanoyl-ACP <=> NADP + 4-methyl-3-hydroxy-pentanoyl-ACP | cytosol | 1.1.1.100 | APHX01000032_1_16 | -
6-methyl-3-oxo-heptanoyl-ACP:NADP+ oxidoreductase | H+ + NADPH + 6-methyl-3-oxo-heptanoyl-ACP <=> NADP + 6-methyl-3-hydroxy-heptanoyl-ACP | cytosol | 1.1.1.100 | APHX01000032_1_16 | -
8-methyl-3-oxo-nonanoyl-ACP:NADP+ oxidoreductase | H+ + NADPH + 8-methyl-3-oxo-nonanoyl-ACP <=> NADP + 8-methyl-3-hydroxy-nonanoyl-ACP | cytosol | 1.1.1.100 | APHX01000032_1_16 | -
10-methyl-3-oxo-undecanoyl-ACP:NADP+ oxidoreductase | H+ + NADPH + 10-methyl-3-oxo-undecanoyl-ACP <=> NADP + 10-methyl-3-hydroxy-undecanoyl-ACP | cytosol | 1.1.1.100 | APHX01000032_1_16 | -
12-methyl-3-oxo-tridecanoyl-ACP:NADP+ oxidoreductase | H+ + NADPH + 12-methyl-3-oxo-tridecanoyl-ACP <=> NADP + 12-methyl-3-hydroxy-tridecanoyl-ACP | cytosol | 1.1.1.100 | APHX01000032_1_16 | -
14-methyl-3-oxo-pentadecanoyl-ACP:NADP+ oxidoreductase | H+ + NADPH + 14-methyl-3-oxo-pentadecanoyl-ACP <=> NADP + 14-methyl-3-hydroxy-pentadecanoyl-ACP | cytosol | 1.1.1.100 | APHX01000032_1_16 | -
3-Hydroxyoctodecanoyl-ACP:NADP+ oxidoreductase | H+ + NADPH + 3-Oxooctodecanoyl-ACP <=> NADP + 3-Hydroxyoctodecanoyl-ACP | cytosol | 1.1.1.100 | APHX01000032_1_16 | -
3-oxoacyl-[acyl-carrier-protein] reductase (n-C12:1) | H+ + NADPH + 3-oxo-cis-dodec-5-enoyl-[acyl-carrier protein] <=> NADP + (R)-3-hydroxy-cis-dodec-5-enoyl-[acyl-carrier protein] | cytosol | 1.1.1.100 | APHX01000032_1_16 | -
3-oxoacyl-[acyl-carrier-protein] reductase (n-C14:1) | H+ + NADPH + 3-oxo-cis-myristol-7-eoyl-[acyl-carrier protein] <=> NADP + (R)-3-hydroxy-cis-myristol-7-eoyl-[acyl-carrier protein] | cytosol | 1.1.1.100 | APHX01000032_1_16 | -
3-oxoacyl-[acyl-carrier-protein] reductase (n-C16:1) | H+ + NADPH + 3-oxo-cis-palm-9-eoyl-[acyl-carrier protein] <=> NADP + (R)-3-hydroxy-cis-palm-9-eoyl-[acyl-carrier protein] | cytosol | 1.1.1.100 | APHX01000032_1_16 | -
3-oxoacyl-[acyl-carrier-protein] reductase (n-C18:0) | H+ + NADPH + 3-Oxooctadecanoyl-[acyl-carrier protein] <=> NADP + R-3-Hydroxyoctadecanoyl-acyl-carrierprotein- | cytosol | 1.1.1.100 | APHX01000032_1_16 | -
3-oxoacyl-[acyl-carrier-protein] reductase (n-C18:1) | H+ + NADPH + 3-oxo-cis-vacc-11-enoyl-[acyl-carrier protein] <=> NADP + (R)-3-hydroxy-cis-vacc-11-enoyl-[acyl-carrier protein] | cytosol | 1.1.1.100 | APHX01000032_1_16 | -

Subsystem: PWY-8427